One subsystem of Lactobacillus fuchuensis DSM 14340 = JCM 11249 (Tjmoutinho/Lactobacillus), a genome-scale metabolic model of Latilactobacillus fuchuensis DSM 14340 = JCM 11249: 3 reactions and 4 genes.
The model file names no subsystems; reactions are grouped by the subsystem or pathway that their identifiers have in BiGG, VMH, KEGG or MetaCyc, so a group may be only a fragment of its pathway.

1. beta-D-Galactosyl-1,4-beta-D-glucosylceramide galactohydrolase, EC 3.2.1.23
   H2O + LacCer <-> Galactose + Glucocerebroside  (cytosol)
   Genes: 1423747_._3_._peg_._1098 or 1423747_._3_._peg_._126

2. beta-D-Galactosyl-1,4-beta-D-glucosylceramide galactohydrolase, EC 3.2.1.23
   H2O + LacCer <-> beta D-Galactose + Glucocerebroside  (cytosol)
   Genes: 1423747_._3_._peg_._1098 or 1423747_._3_._peg_._126

3. Acylneuraminyl hydrolase, EC 3.2.1.18
   Neu5Ac + Cerebroside <-> H2O + GM4  (cytosol)
   Genes: 1423747_._3_._peg_._451 or 1423747_._3_._peg_._913

Subsystem: Sphingolipid metabolism